Pathway: D-Amino acid metabolism - Corynebacterium diphtheriae 241
KEGG pathway cdp00470
Organism: Corynebacterium diphtheriae 241 (Prokaryotes > Bacteria > Actinomycetota > Corynebacterium)
Derived from the reference map by orthology, which does not show that the pathway is active here.
Class: Metabolism > Metabolism of other amino acids

Reactions
* L-Alanine <=> D-Alanine (R00401, EC 5.1.1.1). Catalysed by alanine racemase: alr (CD241_0505).
* D-Alanine => D-Alanyl-D-alanine. ATP + 2 D-Alanine <=> ADP + Orthophosphate + D-Alanyl-D-alanine (R01150, EC 6.3.2.4). Catalysed by D-alanine-D-alanine ligase: ddl (CD241_1042).
* D-Glutamate => UDP-N-acetylmuramoyl-L-alanyl-D-glutamate. ATP + UDP-N-acetylmuramoyl-L-alanine + D-Glutamate <=> ADP + Orthophosphate + UDP-N-acetylmuramoyl-L-alanyl-D-glutamate (R02783, EC 6.3.2.9). Catalysed by UDP-N-acetylmuramoylalanine--D-glutamate ligase: murD (CD241_1536).
* L-Glutamate <=> D-Glutamate (R00260, EC 5.1.1.3). Catalysed by glutamate racemase: murI (CD241_1759).
* LL-2,6-Diaminoheptanedioate <=> meso-2,6-Diaminoheptanedioate (R02735, EC 5.1.1.7). Catalysed by diaminopimelate epimerase: dapF (CD241_1388).
* meso-2,6-Diaminoheptanedioate => L-Lysine. meso-2,6-Diaminoheptanedioate <=> L-Lysine + CO2 (R00451, EC 4.1.1.20). Catalysed by diaminopimelate decarboxylase: lysA (CD241_0944).

Compounds on the reference map, across all species
Pyruvate; L-Glutamate; 2-Oxoglutarate; Oxaloacetate; Glycine; L-Alanine; L-Lysine; L-Aspartate; L-Arginine; L-Glutamine; L-Serine; L-Methionine; L-Ornithine; L-Phenylalanine; Acetaldehyde; L-Cysteine; D-Alanine; Putrescine; L-Histidine; L-Proline; Phenylpyruvate; L-Threonine; D-Glutamate; D-Aspartate; 5-Aminopentanoate; 2,5-Dioxopentanoate; D-Ornithine; N-Acetyl-L-glutamate; LL-2,6-Diaminoheptanedioate; meso-2,6-Diaminoheptanedioate; UDP-N-acetylmuramoyl-L-alanyl-D-glutamate; D-Lysine; D-Serine; D-Proline; D-Arginine; D-Cysteine; D-Glutamine; D-Threonine; D-Methionine; D-Alanyl-D-alanine; 5-Amino-2-oxopentanoic acid; Hydroxyproline; 4-Methylthio-2-oxobutanoic acid; Bacitracin; Cadaverine; D-Lombricine; 5-Oxo-D-proline; D-Phenylalanine; N-Phospho-D-lombricine; 6-Amino-2-oxohexanoate; 2-Amino-4-oxopentanoic acid; cis-4-Hydroxy-D-proline; 1-Pyrroline-2-carboxylate; 5-Guanidino-2-oxopentanoate; 5-D-Glutamyl-D-glutamyl-peptide; (2R,4S)-2,4-Diaminopentanoate; O-D-Alanyl-poly(ribitol phosphate); 1-Pyrroline-4-hydroxy-2-carboxylate; D-Alanyl-alanyl-poly(glycerolphosphate); (2R,5S)-2,5-Diaminohexanoate; N-Acetyl-D-phenylalanine; 2-Amino-5-oxohexanoate; Linatine; 2-Oxo-4-hydroxy-5-aminovalerate; Pyrrole-2-carboxylate; D-Histidine; Staphylopine; (2S)-2-Amino-4-{[(1R)-1-carboxy-2-(1H-imidazol-4-yl)ethyl]amino}butanoate; N-Acetyl-D-glutamate

Related pathways
* Glycolysis / Gluconeogenesis; Citrate cycle (TCA cycle); Alanine, aspartate and glutamate metabolism; Glycine, serine and threonine metabolism; Cysteine and methionine metabolism; Lysine biosynthesis; Lysine degradation; Arginine and proline metabolism; Histidine metabolism; Phenylalanine metabolism; Peptidoglycan biosynthesis; Pyruvate metabolism
